One subsystem of Ochrobactrum_A_rhizosphaerae_MAG_02_testmultiplegenomes (TheMEMOLab/SalmonMicrobialGenomeAtlas_SMGA), a genome-scale metabolic model of an organism or community that the file does not name: 3 reactions and 3 genes.

1. biotin-[acetyl-CoA-carboxylase] ligase, irreversible
   Biotinyl-5-AMP + Diphosphate -> ATP + Biotin + H+  (cytosol)
   Genes: Ochrobactrum_A_rhizosphaerae_MAG_02__testmultiplegenomes.RAST.CDS.3121

2. Holocarboxylase Synthestase (Biotin Protein Ligase)
   Apocarboxylase (Lys residue) + Biotinyl-5-AMP -> AMP + Holocarboxylase (biotin covalent bound to Lys residue of apoC) + H+  (cytosol)
   Genes: Ochrobactrum_A_rhizosphaerae_MAG_02__testmultiplegenomes.RAST.CDS.3121

3. biotin-carboxyl-carrier-protein:carbon-dioxide ligase (ADP-forming)
   Holocarboxylase (biotin covalent bound to Lys residue of apoC) + ATP + Bicarbonate -> ADP + Carboxybiotin-carboxyl-carrier protein + H+ + phosphate  (cytosol)
   Genes: Ochrobactrum_A_rhizosphaerae_MAG_02__testmultiplegenomes.RAST.CDS.2556 and Ochrobactrum_A_rhizosphaerae_MAG_02__testmultiplegenomes.RAST.CDS.2557

Genes: Ochrobactrum_A_rhizosphaerae_MAG_02__testmultiplegenomes.RAST.CDS.3121, Ochrobactrum_A_rhizosphaerae_MAG_02__testmultiplegenomes.RAST.CDS.2556, Ochrobactrum_A_rhizosphaerae_MAG_02__testmultiplegenomes.RAST.CDS.2557

Subsystem: Biotin metabolism